One subsystem of Path2Models BMID000000140854, a genome-scale metabolic model of Geobacter bemidjiensis (strain Bem / ATCC BAA-1014 / DSM 16622): 2 reactions and 4 genes.
The model assigns no subsystems; reactions are grouped by the KEGG pathway of their KEGG reaction, so a group may be only a fragment of its pathway. Arrows are two-way because the pipeline did not curate directions.

- 2-oxoglutarate + L-tyrosine zwitterion <=> 3-(4-hydroxyphenyl)pyruvate + L-glutamate in the intracellular. L-tyrosine:2-oxoglutarate aminotransferase (EC 2.6.1.1, 2.6.1.5, 2.6.1.57, 2.6.1.9), encoded by Gbem_3287 or Gbem_0236.
- prephenate + NAD(+) <=> NADH(2-) + CO(2) + 3-(4-hydroxyphenyl)pyruvate in the intracellular. Prephenate:NAD+ oxidoreductase(decarboxylating) (EC 1.3.1.12, 1.3.1.43, 1.3.1.52), encoded by Gbem_3259 or MetaCyc_GHFR_3319_MONOMER.

Genes: Gbem_3287, Gbem_0236, Gbem_3259, MetaCyc_GHFR_3319_MONOMER

Subsystem: Novobiocin biosynthesis